MetaCyc:Rubisco shunt in Arabidopsis thaliana
Subsystem of Model Exported from COBRA Toolbox (emilpaulitz/PCM), a genome-scale metabolic model of Arabidopsis thaliana. It holds 8 reactions and 24 genes.

- 2-Phosphoglycerate ⇌ H2O, water + Phosphoenolpyruvate in the chloroplast. 2-phospho-D-glycerate hydro-lyase (phosphoenolpyruvate-forming) (EC 4.2.1.11), encoded by LOC25486813 or lcl_NC_053043.1_prot_XP_013463993.1_2615.
- H2O, water + CO2, carbon dioxide + Ribulose 1,5-bisphosphate → 2 H+, proton + 2 3-Phosphoglycerate + rubisco carboxylation/oxygenation constraint in the chloroplast. RuBisCO (EC 4.1.1.39), encoded by ((lcl_NC_003119.8_prot_YP_001381744.1_74 or lcl_NC_053044.1_prot_XP_039687831.1_1129 or lcl_NC_053045.1_prot_XP_039688976.1_1296 or lcl_NC_053047.1_prot_XP_039691188.1_1729 or lcl_NC_053048.1_prot_XP_039683191.1_5159) and RBCS1A [At1g67090]) or ((lcl_NC_003119.8_prot_YP_001381744.1_74 or lcl_NC_053044.1_prot_XP_039687831.1_1129 or lcl_NC_053045.1_prot_XP_039688976.1_1296 or lcl_NC_053047.1_prot_XP_039691188.1_1729 or lcl_NC_053048.1_prot_XP_039683191.1_5159) and RBCS3B [At5g38410]) or ((lcl_NC_003119.8_prot_YP_001381744.1_74 or lcl_NC_053044.1_prot_XP_039687831.1_1129 or lcl_NC_053045.1_prot_XP_039688976.1_1296 or lcl_NC_053047.1_prot_XP_039691188.1_1729 or lcl_NC_053048.1_prot_XP_039683191.1_5159) and RBCS2B [At5g38420]) or ((lcl_NC_003119.8_prot_YP_001381744.1_74 or lcl_NC_053044.1_prot_XP_039687831.1_1129 or lcl_NC_053045.1_prot_XP_039688976.1_1296 or lcl_NC_053047.1_prot_XP_039691188.1_1729 or lcl_NC_053048.1_prot_XP_039683191.1_5159) and RBCS1B [At5g38430]).
- D-Fructose 6-phosphate + Glyceraldehyde 3-phosphate ⇌ 2 H+, proton + Xylulose 5-phosphate + Erythrose 4-phosphate in the chloroplast. D-Fructose 6-phosphate:D-glyceraldehyde-3-phosphate glycolaldehyde transferase (EC 2.2.1.1), encoded by LOC11423341 or LOC11424367 or lcl_NC_053042.1_prot_XP_003614796.1_6092 or lcl_NC_053045.1_prot_XP_003605140.1_945.
- 2 H+, proton + Glyceraldehyde 3-phosphate + Sedoheptulose 7-phosphate ⇌ D-Fructose 6-phosphate + Erythrose 4-phosphate in the chloroplast. sedoheptulose-7-phosphate:D-glyceraldehyde-3-phosphate glyceronetransferase (EC 2.2.1.2), encoded by lcl_NC_053048.1_prot_XP_003621050.1_76.
- Adenosine 5-diphosphate + Phosphoenolpyruvate + H+, proton → Adenosine 5-triphosphate + Pyruvate in the chloroplast. Pyr kinase (EC 2.7.1.40), encoded by (PKp3 [At1g32440] and PKP-ALPHA [At3g22960]) or (PKP-ALPHA [At3g22960] and PKP-BETA1 [At5g52920]).
- Adenosine 5-triphosphate + Ribulose 5-phosphate → Adenosine 5-diphosphate + H+, proton + Ribulose 1,5-bisphosphate in the chloroplast. Ru5P kinase (EC 2.7.1.19), encoded by LOC11412336 or lcl_NC_053046.1_prot_XP_003612664.1_1551.
- Ribulose 5-phosphate ⇌ Xylulose 5-phosphate in the chloroplast. D-Ribulose-5-phosphate 3-epimerase (EC 5.1.3.1), encoded by LOC25493830 or lcl_NC_053045.1_prot_XP_024638816.1_5273.
- 2-Phosphoglycerate ⇌ 3-Phosphoglycerate in the chloroplast. D-phosphoglycerate 2,3-phosphomutase (EC 5.4.2.11, 5.4.2.12), encoded by lcl_NC_053044.1_prot_XP_013460855.1_3040.

Genes: LOC25486813, lcl_NC_053043.1_prot_XP_013463993.1_2615, LOC11423341, LOC11424367, lcl_NC_053042.1_prot_XP_003614796.1_6092, lcl_NC_053045.1_prot_XP_003605140.1_945, lcl_NC_053044.1_prot_XP_013460855.1_3040, LOC25493830, lcl_NC_053045.1_prot_XP_024638816.1_5273, lcl_NC_053048.1_prot_XP_003621050.1_76, PKp3, PKP-ALPHA, PKP-BETA1, lcl_NC_003119.8_prot_YP_001381744.1_74, lcl_NC_053044.1_prot_XP_039687831.1_1129, lcl_NC_053045.1_prot_XP_039688976.1_1296, lcl_NC_053047.1_prot_XP_039691188.1_1729, lcl_NC_053048.1_prot_XP_039683191.1_5159, RBCS1A, RBCS3B, RBCS2B, RBCS1B, LOC11412336, lcl_NC_053046.1_prot_XP_003612664.1_1551